all_models_refined (auz107/DS_Lab): Exchange and demand reactions
Organism: Pseudomonas aeruginosa
207 reactions.

Boundary reactions, cytosol, closed by default: meso-2,6-Diaminoheptanedioate; 3-Phospho-D-glycerate; 4-Methyl-5-(2-hydroxyethyl)-thiazole; Acetoacetyl-CoA; Acetyl-CoA; ADP; 2-Oxoglutarate; L-Alanine; AMP; L-Arginine; L-Asparagine; L-Aspartate; ATP; Biotin; Cardiolipin; CMP; CO2; Coenzyme A; CTP; L-Cysteine; dAMP; dATP; dCMP; dCTP; dGMP; dGTP; Dihydroxyacetone phosphate; dTMP; dTTP; D-Erythrose 4-phosphate; D-Fructose 6-phosphate; octadecanoate (n-C18:0); hexadecanoate (n-C16:0); Glyceraldehyde 3-phosphate; D-Glucose 6-phosphate; Glycolaldehyde; D-Glucose; L-Glutamine; L-Glutamate; Glycine; Glycerol; Glycogen C6H10O5; GMP; GTP; H2O; H+; Heme O; L-Histidine; L-Isoleucine; K+; L-Lactate; L-Leucine; L-Lysine; Malonyl-CoA; L-Methionine; Menaquinone 8; Nicotinamide adenine dinucleotide; Nicotinamide adenine dinucleotide phosphate; Nicotinamide adenine dinucleotide phosphate - reduced; Ammonium; O2; Oxaloacetate; Phosphoenolpyruvate; L-Phenylalanine; Phosphate; Diphosphate; L-Proline; Pyruvate; alpha-D-Ribose 5-phosphate; L-Serine; Siroheme; Sulfate; Thiamine diphosphate; L-Threonine; L-Tryptophan; tetradecanoate (C14:0); L-Tyrosine; UDP-N-acetyl-D-glucosamine; UDP-N-acetylmuramate; UDPglucose; UMP; Urea; UTP; L-Valine.
Boundary reactions, cytosol, leaves the system: Trehalose; Undecaprenyl diphosphate.
Boundary reactions, extracellular space, leaves the system: 2-Dehydro-D-gluconate; 4-Aminobutanoate; 4-Hydroxybenzoate; 5-Methylthioadenosine; Pseudomonas aeruginosa A-band lipopolysaccharide; Aerobactin; Acetate; Acetaldehyde; Adenine; Agmatine; 2-Oxoglutarate; beta-Alanine; D-Alanine; L-Alanine; Acetylated Alginate; Allantoin; L-Arginine; L-Ascorbate; L-Asparagine; L-Aspartate; (R,R)-2,3-Butanediol; butanesulfonate; cellobiose; Choline; Citrate; L-Carnitine; Cytosine; L-Cysteine; L-Cystine; 5'-Deoxyadenosine; ethanesulfonate; Ethanol; Fe-enterobactin; Ferrichrome; N-Formyl-L-methionine; D-Fructose; Fumarate; D-Glucono-1,5-lactone; gamma-butyrobetaine; Glycolaldehyde; D-Gluconate; L-Glutamine; D-Glutamate; L-Glutamate; Glutarate; Glycine; Glycine betaine; Glycerol; sn-Glycerol 3-phosphate; Guanine; hexadecanoate (n-C16:0); hexanesulfonate; L-Histidine; Hypoxanthine; L-Isoleucine; L-Lactate; L-Leucine; L-Lysine; D-Malate; L-Malate; Malonate; D-Mannose; D-Methionine; L-Methionine; D-Mannitol; Molybdate; Methanesulfonate; cis,cis-muconate; Myristoyl-ACP (n-C14:0ACP); Myristate; Fatty acid (n-C14:0) fa2; Ni2+; Nitrite; Nitrate; octadecanoate (n-C18:0); 2-oxohexanedioic acid; L-Ornithine; Orotate; Palmitoyl-ACP (n-C16:0ACP); peptide; L-Phenylalanine; Phosphonate; 2-heptyl-3-hydroxy-4-quinolone; L-Proline; proline betaine; Putrescine; Pyruvate; D-Ribose; D-Serine; L-Serine; Spermidine; Succinate; Taurine; Thiamin; L-Threonine; Trehalose; L-Tryptophan; L-Tyrosine; Uracil; Urea; L-Valine; Xanthine; D-Xylose.
Boundary reactions, extracellular space, both ways: Cadmium; CO2; Co2+; Cu2+; Fe2+; Fe3+; D-Glucose; H+; H2O; K+; Mg; Mn2+; N2; Sodium; Ammonium; O2; Phosphate; Sulfate; Zinc.